Pentose phosphate pathway in Chlamydomonas reinhardtii
Subsystem of PlantSEED_Cre_mdl_imported_SEED_model (Fxe/biomodels), a genome-scale metabolic model of Chlamydomonas reinhardtii. It holds 17 reactions and 32 genes.
The model file names no subsystems; reactions are grouped by the subsystem or pathway that their identifiers have in BiGG, VMH, KEGG or MetaCyc, so a group may be only a fragment of its pathway.

- ATP + ribose-5-phosphate => H+ + PRPP + AMP in the cytosol_0. ATP D ribose 5 phosphate diphosphotransferase (EC 2.7.6.1), encoded by Cre08.g378850.t1.2_CDS or Cre08.g378850.t1.2 or Cre09.g394550.t1.2 or Cre09.g394550.t1.2_CDS.
- ribose-5-phosphate <=> D-Ribulose5-phosphate in the cytosol_0. D ribose 5 phosphate aldose ketose isomerase (EC 5.3.1.6), encoded by Cre03.g187450.t1.2_CDS or Cre03.g187450.t1.2.
- ribose-5-phosphate <=> D-Ribulose5-phosphate in the nucleus_0. D ribose 5 phosphate aldose ketose isomerase n0 (EC 5.3.1.6), encoded by Cre03.g187450.t1.2 or Cre03.g187450.t1.2_CDS.
- 6-Phospho-D-gluconate + NADP => D-Ribulose5-phosphate + NADPH + CO2 in the mitochondria_0. 6-Phospho-D-gluconate:NADP+ 2-oxidoreductase (decarboxylating) (EC 1.1.1.351, 1.1.1.44), encoded by Cre12.g526800.t1.2_CDS or Cre12.g526800.t1.2.
- Sedoheptulose7-phosphate + Glyceraldehyde3-phosphate <=> D-Xylulose5-phosphate + ribose-5-phosphate in the stroma_0. Sedoheptulose 7 phosphate D glyceraldehyde 3 phosphate glycolaldehyde transferase d0 (EC 2.2.1.1), encoded by Cre02.g080200.t1.2_CDS or Cre02.g080200.t1.2.
- ATP + ribose-5-phosphate => H+ + PRPP + AMP in the stroma_0. ATP D ribose 5 phosphate diphosphotransferase d0 (EC 2.7.6.1), encoded by Cre08.g378850.t1.2 or Cre09.g394550.t1.2_CDS or Cre09.g394550.t1.2 or Cre08.g378850.t1.2_CDS.
- ribose-5-phosphate <=> D-Ribulose5-phosphate in the stroma_0. D ribose 5 phosphate aldose ketose isomerase d0 (EC 5.3.1.6), encoded by Cre03.g187450.t1.2 or Cre03.g187450.t1.2_CDS.
- D-Ribulose5-phosphate <=> D-Xylulose5-phosphate in the stroma_0. D-Ribulose-5-phosphate 3-epimerase (EC 5.1.3.1), encoded by Cre12.g511900.t1.2_CDS or Cre12.g511900.t1.2 or Cre02.g116450.t1.2 or Cre02.g116450.t1.2_CDS.
- Glyceraldehyde3-phosphate + 6-O-phosphonato-beta-D-fructofuranose <=> D-Erythrose4-phosphate + D-Xylulose5-phosphate in the stroma_0. beta D Fructose 6 phosphate D glyceraldehyde 3 phosphate glycolaldehyde transferase d0 (EC 2.2.1.1), encoded by Cre02.g080200.t1.2_CDS or Cre02.g080200.t1.2.
- Sedoheptulose7-phosphate + Glyceraldehyde3-phosphate <=> D-Erythrose4-phosphate + 6-O-phosphonato-beta-D-fructofuranose in the stroma_0. TRANSALDOL-RXN (EC 2.2.1.2), encoded by Cre01.g032650.t2.1 or Cre14.g630835.t1.1_CDS or Cre17.g728900.t1.2_CDS or Cre01.g032650.t1.2_CDS or Cre14.g630847.t1.1 or Cre01.g032650.t1.2 or Cre01.g032650.t2.1_CDS or Cre17.g728900.t1.2 or Cre14.g630847.t1.1_CDS or Cre14.g630835.t1.1.
- GLCN + ATP => H+ + ADP + 6-Phospho-D-gluconate in the cytosol_0. ATP:D-Gluconate 6-phosphotransferase (EC 2.7.1.12), encoded by Cre08.g385750.t1.2_CDS or Cre08.g385750.t1.2.
- NADP + 6-Phospho-D-gluconate => NADPH + CO2 + D-Ribulose5-phosphate in the cytosol_0. 6-Phospho-D-gluconate:NADP+ 2-oxidoreductase (decarboxylating) (EC 1.1.1.351, 1.1.1.44), encoded by Cre12.g526800.t1.2 or Cre12.g526800.t1.2_CDS.
- H2O + 6-phospho-D-glucono-1-5-lactone <=> H+ + 6-Phospho-D-gluconate in the cytosol_0. 6-Phospho-D-glucono-1,5-lactone lactonohydrolase (EC 3.1.1.31), encoded by Cre01.g034400.t1.1 or Cre01.g034400.t1.1_CDS.
- beta-D-Glucose 6-phosphate + NADP <=> 6-phospho-D-glucono-1-5-lactone + NADPH + H+ in the cytosol_0. beta-D-Glucose-6-phosphate:NADP+ 1-oxoreductase (EC 1.1.1.49), encoded by Cre08.g378150.t1.1 or Cre17.g725550.t1.2_CDS or Cre17.g725550.t1.2 or Cre08.g378150.t1.1_CDS.
- beta-D-Glucose 6-phosphate + NADP <=> H+ + 6-phospho-D-glucono-1-5-lactone + NADPH in the stroma_0. beta-D-Glucose-6-phosphate:NADP+ 1-oxoreductase (EC 1.1.1.49), encoded by Cre08.g378150.t1.1 or Cre17.g725550.t1.2 or Cre17.g725550.t1.2_CDS or Cre08.g378150.t1.1_CDS.
- 6-phospho-D-glucono-1-5-lactone + H2O <=> 6-Phospho-D-gluconate + H+ in the stroma_0. 6-Phospho-D-glucono-1,5-lactone lactonohydrolase (EC 3.1.1.31), encoded by Cre01.g034400.t1.1 or Cre01.g034400.t1.1_CDS.
- 6-Phospho-D-gluconate + NADP => D-Ribulose5-phosphate + NADPH + CO2 in the stroma_0. 6-Phospho-D-gluconate:NADP+ 2-oxidoreductase (decarboxylating) (EC 1.1.1.351, 1.1.1.44), encoded by Cre12.g526800.t1.2_CDS or Cre12.g526800.t1.2.